Thiamine metabolism in Aeromonas hydrophila ML09 119
Subsystem of AGORA2 Aeromonas hydrophila ML09 119, a genome-scale metabolic model of Aeromonas hydrophila ML09 119, version 2.01. It holds 13 reactions and 16 genes.

- 5-amino-1-(5-phospho-D-ribosyl)imidazole + H2O -> 4-Amino-5-hydroxymethyl-2-methylpyrimidine + glycolaldehyde + 0.5 O2 + phosphate in the cytosol. 4-amino-5-hydroxymethyl-2-methylpyrimidine synthetase, encoded by AHML_RS02315.
- 4-Amino-5-hydroxymethyl-2-methylpyrimidine + ATP -> 4-Amino-2-methyl-5-phosphomethylpyrimidine + ADP + H+ in the cytosol. hydroxymethylpyrimidine kinase (ATP) (EC 2.7.1.49), encoded by AHML_RS02320.
- 4-Amino-2-methyl-5-phosphomethylpyrimidine + ATP -> 2-Methyl-4-amino-5-hydroxymethylpyrimidine diphosphate + ADP in the cytosol. phosphomethylpyrimidine kinase (EC 2.7.4.7), encoded by 1288394.3.459_18_5.peg.
- 2-Methyl-4-amino-5-hydroxymethylpyrimidine diphosphate + 4-Methyl-5-(2-phosphoethyl)-thiazole + H+ -> Diphosphate + Thiamin monophosphate in the cytosol. thiamine-phosphate diphosphorylase (EC 2.5.1.3), encoded by AHML_RS02320.
- ATP + Thiamin monophosphate -> ADP + Thiamine diphosphate in the cytosol. thiamine-phosphate kinase (EC 2.7.4.16), encoded by AHML_RS17760.
- 2-Methyl-4-amino-5-hydroxymethylpyrimidine diphosphate + 4-Methyl-5-[2-(phosphonooxy)ethyl]-1,3-thiazole-2-carboxylate + 2 H+ <-> CO2 + Diphosphate + Thiamin monophosphate in the cytosol. Thiamine-phosphate diphosphorylase, encoded by 1288394.3.459_18_5.peg.
- 5-amino-1-(5-phospho-D-ribosyl)imidazole + H2O + NAD+ -> 4-Amino-2-methyl-5-phosphomethylpyrimidine + 2 Formate + 3 H+ + NADH in the cytosol. 4-amino-2-methyl-5-phosphomethylpyrimidine synthetase, no gene assigned.
- 5-amino-1-(5-phospho-D-ribosyl)imidazole + S-Adenosyl-L-methionine -> 4-Amino-2-methyl-5-phosphomethylpyrimidine + carbon monoxide + 5-Deoxyadenosine + Formate + 2 H+ + L-methionine in the cytosol. 4-amino-2-methyl-5-phosphomethylpyrimidine synthetase, encoded by 1288394.3.458_16.peg.
- Adenylyl-[ThiS protein] + S-sulfanylcysteine-[IscS protein] + NADPH <-> AMP + HS-[IscS protein] + NADP+ + Thiocarboxy-[ThiS protein] in the cytosol. tRNA uracil 4-sulfurtransferase, encoded by 1288394.3.1881_21.peg.
- 1-deoxy-D-xylulose 5-phosphate + Iminoglycine + Thiocarboxy-[ThiS protein] <-> 2-[(2R,5Z)-2-Carboxy-4-methylthiazol-5(2H)-ylidene]ethyl phosphate + 2 H2O + H+ + [ThiS protein] in the cytosol. Thiazole synthase, encoded by 1288394.3.462.peg.
- ATP + L-cysteine + 1-deoxy-D-xylulose 5-phosphate + L-tyrosine -> 4-Hydroxy-benzyl alcohol + 4-Methyl-5-(2-phosphoethyl)-thiazole + L-alanine + AMP + CO2 + H2O + H+ + Diphosphate in the cytosol. thiazole phosphate synthesis, encoded by AHML_RS02330 and (WP_016352381.1 or AHML_RS05490) and unknown gene and AHML_RS02335 and AHML_RS02325 and unknown gene.
- ATP + Thiamin -> ADP + H+ + Thiamin monophosphate in the cytosol. thiamine kinase (EC 2.7.1.89), encoded by AHML_RS13775 or WP_016351230.1.
- H2O + Thiamin -> 4-Amino-5-hydroxymethyl-2-methylpyrimidine + 4-Methyl-5-(2-hydroxyethyl)-thiazole + H+ in the cytosol. thiaminase (EC 3.5.99.2), encoded by WP_016350211.1 or AHML_RS08485.